Pyrimidine catabolism in Alistipes sp AL 1
Subsystem of AGORA2 Alistipes sp AL 1, a genome-scale metabolic model of Alistipes sp AL 1, version 2.01. It holds 8 reactions and 4 genes.

1. DCMP Deaminase (DCMPDA), EC 3.5.4.12
   dCMP + H2O + H+ ⇌ dUMP + Ammonium  (cytosol)
   Genes: TA91_RS12755

2. 5-Nucleotidase (dUMP) (NTD1), EC 3.1.3.5, 3.1.3.89
   dUMP + H2O → Deoxyuridine + phosphate  (cytosol)
   Genes: TA91_RS08415 or TA91_RS04265

3. 5-Nucleotidase (UMP) (NTD2), EC 3.1.3.5
   H2O + UMP → phosphate + Uridine  (cytosol)
   Genes: TA91_RS08415

4. 5-Nucleotidase (dCMP) (NTD3), EC 3.1.3.5, 3.1.3.89
   dCMP + H2O → Deoxycytidine + phosphate  (cytosol)
   Genes: TA91_RS08415

5. Deoxycytidine Deaminase (DCYTD), EC 3.5.4.5
   Deoxycytidine + H2O + H+ → Deoxyuridine + Ammonium  (cytosol)
   Genes: TA91_RS04100

6. 5-Nucleotidase (CMP) (NTD4), EC 3.1.3.5, 3.1.3.91
   CMP + H2O → Cytidine + phosphate  (cytosol)
   Genes: TA91_RS08415

7. Cytidine Deaminase (CYTD), EC 3.5.4.5
   Cytidine + H2O + H+ → Ammonium + Uridine  (cytosol)
   Genes: TA91_RS04100

8. 5-Nucleotidase (dTMP) (NTD5), EC 3.1.3.35, 3.1.3.5, 3.1.3.89
   dTMP + H2O → phosphate + Thymidine  (cytosol)
   Genes: TA91_RS08415